Model Exported from COBRA Toolbox (emilpaulitz/PCM): Phylloquinone biosynthesis
Organism: an organism or community that the file does not name
11 reactions.

reaction | equation | compartment | EC | gene rule | PMID
R04031: (1R,6R)-6-hydroxy-2-succinylcyclohexa-2,4-diene-1-carboxylate hydrolyase (2-succinylbenzoate-forming) | (1R,6R)-6-Hydroxy-2-succinylcyclohexa-2,4-diene-1-carboxylate => H2O, water + 2-Succinylbenzoate | chloroplast | 4.2.1.113 | - | -
R07262: 1,4-dihydroxy-2-naphthoyl-CoA hydrolase | H2O, water + 1,4-Dihydroxy-2-naphthoyl-CoA <=> CoA + 4 H+, proton + 1,4-Dihydroxy-2-naphthoate | chloroplast | 3.1.2.28 | unknown gene | -
R08165: 2-succinyl-5-enolpyruvyl-6-hydroxy-3-cyclohexene-1-carboxylate synthase | alpha-Ketoglutarate, 2-Oxoglutarate + 2 H+, proton + Isochorismate => CO2, carbon dioxide + 2-Succinyl-5-enolpyruvyl-6-hydroxy-3-cyclohexene-1-carboxylate | chloroplast | 2.2.1.9 | - | -
R08166: 2-succinyl-6-hydroxy-2,4-cyclohexadiene-1-carboxylate synthase | 2-Succinyl-5-enolpyruvyl-6-hydroxy-3-cyclohexene-1-carboxylate => Pyruvate + H+, proton + (1R,6R)-6-Hydroxy-2-succinylcyclohexa-2,4-diene-1-carboxylate | chloroplast | 4.2.99.20 | - | -
R04030: O-succinylbenzoate:CoA ligase (AMP-forming) | Adenosine 5-triphosphate + CoA + 3 H+, proton + 2-Succinylbenzoate => Diphosphate, Pyrophosphate + Adenosine 5-monophosphate + 2-Succinylbenzoyl-CoA | chloroplast | 6.2.1.26 | - | -
R07263: 4-(2-carboxyphenyl)-4-oxobutanoyl-CoA dehydratase (cyclizing) | 2-Succinylbenzoyl-CoA => H2O, water + 1,4-Dihydroxy-2-naphthoyl-CoA | chloroplast | 4.1.3.36 | - | -
red_dThThr_h: dithiothreitol reductase; mechanism unknown; required forphylloquinone biosynthesis | NADPH + H+, proton + Oxidized dithiothreitol => NADP+ + Dithiothreitol | chloroplast | - | - | -
R03511: phylloquinone:oxidized-dithiothreitol oxidoreductase | Vitamin K1 epoxide + Dithiothreitol => H2O, water + Phylloquinone + Oxidized dithiothreitol | chloroplast | 1.17.4.4 | unknown gene | -
R05144: peptidyl-glutamate 4-carboxylase (2-methyl-3-phytyl-1,4-naphthoquinone-epoxidizing) | O2, oxygen + CO2, carbon dioxide + Phylloquinol + Gla protein precursor => H2O, water + Vitamin K1 epoxide + Gla protein | chloroplast | 4.1.1.90 | unknown gene | -
glaProt_h: recycling of Gla protein precursor; mechanism unknown; required for phylloquinone biosynthesis | Gla protein => CO2, carbon dioxide + Gla protein precursor | chloroplast | - | - | -
R12254 | 1,4-Dihydroxy-2-naphthoate <=> 2-Carboxy-1,4-naphthoquinone | chloroplast | - | unknown gene | -